One subsystem of SRR9220031.asm1 (Gibbons-Lab/2021_microbiome_course_data), a genome-scale metabolic model of an organism or community that the file does not name: 19 reactions and 17 genes.
The model file names no subsystems; reactions are grouped by the subsystem or pathway that their identifiers have in BiGG, VMH, KEGG or MetaCyc, so a group may be only a fragment of its pathway.

1. Acyl CoA dehydrogenase  isobutyryl CoA, EC 1.3.99.2
   2 Isobutyryl-CoA + O2 → 2 2-Methylprop-2-enoyl-CoA + 2 H2O  (cytosol)
   MetaNetX MNXR95362

2. Dihydroxy-acid dehydratase (2,3-dihydroxy-3-methylbutanoate), EC 4.2.1.9
   (R)-2,3-Dihydroxy-3-methylbutanoate → 3-Methyl-2-oxobutanoate + H2O  (cytosol)
   Genes: k141_66_64
   Rhea 24809, 24810; KEGG R04441; MetaNetX MNXR97358

3. 2-isopropylmalate synthase, EC 2.3.3.13
   3-Methyl-2-oxobutanoate + Acetyl-CoA + H2O → 3-Carboxy-3-hydroxy-4-methylpentanoate + CoA + H+  (cytosol)
   Genes: k141_78_54
   Rhea 21524, 21525; KEGG R01213; MetaNetX MNXR100879

4. 2-isopropylmalate hydratase, EC 4.2.1.33
   2-Isopropylmaleate + H2O ⇌ 3-Carboxy-3-hydroxy-4-methylpentanoate  (cytosol)
   Genes: k141_39_20 or k141_39_21 or (k141_39_20 and k141_39_21)
   Rhea 16293, 16294; KEGG R03968; MetaNetX MNXR100826

5. Valine transaminase, EC 2.6.1.42, 2.6.1.6
   2-Oxoglutarate + L-Valine ⇌ 3-Methyl-2-oxobutanoate + L-Glutamate  (cytosol)
   Genes: k141_17_3 or k141_73_119
   Rhea 24813, 24814; KEGG R01214; MetaNetX MNXR96230

6. Valine-pyruvate aminotransferase, EC 2.6.1.66
   3-Methyl-2-oxobutanoate + L-Alanine ⇌ Pyruvate + L-Valine  (cytosol)
   Genes: k141_114_10 or k141_35_4
   Rhea 22912, 22913; KEGG R01215; MetaNetX MNXR105217

7. 2-aceto-2-hydroxybutanoate synthase, EC 2.2.1.6
   2-Oxobutanoate + H+ + Pyruvate → (S)-2-Aceto-2-hydroxybutanoate + CO2  (cytosol)
   Genes: k141_74_131 or k141_74_132 or (k141_74_131 and k141_74_132)
   Rhea 27654, 27655; KEGG R08648; MetaNetX MNXR95260

8. Ketol-acid reductoisomerase (2-Acetolactate), EC 1.1.1.86
   (S)-2-Aceto-2-hydroxybutanoate + H+ + NADPH ⇌ (R)-2,3-Dihydroxy-3-methylpentanoate + NADP+  (cytosol)
   Genes: k141_78_10 or k141_78_9
   Rhea 13493, 13494; MetaNetX MNXR100902

9. Dihydroxy-acid dehydratase (2,3-dihydroxy-3-methylpentanoate), EC 4.2.1.9
   (R)-2,3-Dihydroxy-3-methylpentanoate → (S)-3-Methyl-2-oxopentanoate + H2O  (cytosol)
   Genes: k141_66_64
   Rhea 27694, 27695; KEGG R05070; MetaNetX MNXR97359

10. Isoleucine transaminase, EC 2.6.1.42
   2-Oxoglutarate + L-Isoleucine ⇌ (S)-3-Methyl-2-oxopentanoate + L-Glutamate  (cytosol)
   Genes: k141_73_119
   Rhea 24801, 24802; KEGG R02199; MetaNetX MNXR96228

11. Leucine transaminase, EC 2.6.1.42, 2.6.1.6, 2.6.1.67
   2-Oxoglutarate + L-Leucine ⇌ 4-Methyl-2-oxopentanoate + L-Glutamate  (cytosol)
   Genes: k141_73_119
   Rhea 18321, 18322; KEGG R01090; MetaNetX MNXR96229

12. Acetolactate synthase, EC 2.2.1.6
   H+ + 2 Pyruvate → (S)-2-Acetolactate + CO2  (cytosol)
   Genes: k141_74_131 or k141_74_132 or (k141_74_131 and k141_74_132)
   Rhea 25249, 25250; KEGG R00226; MetaNetX MNXR95271

13. Ketol-acid reductoisomerase (2,3-dihydroxy-3-methylbutanoate), EC 1.1.1.383, 1.1.1.86
   (R)-2,3-Dihydroxy-3-methylbutanoate + NADP+ ⇌ (S)-2-Acetolactate + H+ + NADPH  (cytosol)
   Genes: k141_78_10 or k141_78_9
   Rhea 22068, 22069; KEGG R04439; MetaNetX MNXR97523

14. IBHH
   2 methylbutyraldehyde + NADH ⇌ H+ + Isobutanol + NAD+  (cytosol)
   Genes: k141_32_57 or k141_34_37

15. 3-isopropylmalate dehydrogenase, EC 1.1.1.85
   3-Carboxy-2-hydroxy-4-methylpentanoate + NAD+ → 3-Carboxy-4-methyl-2-oxopentanoate + H+ + NADH  (cytosol)
   Genes: k141_97_39
   Rhea 10892, 10893; KEGG R04426; MetaNetX MNXR100878

16. 2-Oxo-4-methyl-3-carboxypentanoate decarboxylation, EC 1.1.1.85
   3-Carboxy-4-methyl-2-oxopentanoate + H+ → 4-Methyl-2-oxopentanoate + CO2  (cytosol)
   Genes: k141_97_39 (can also be spontaneous)
   Rhea 25078, 25079; KEGG R01652; MetaNetX MNXR102180

17. 3-isopropylmalate dehydratase, EC 4.2.1.33
   3-Carboxy-2-hydroxy-4-methylpentanoate ⇌ 2-Isopropylmaleate + H2O  (cytosol)
   Genes: k141_39_20 or k141_39_21 or (k141_39_20 and k141_39_21)
   Rhea 10676, 10677; KEGG R04001; MetaNetX MNXR100827

18. L-threonine deaminase, EC 4.3.1.19
   L-Threonine → 2-Oxobutanoate + Ammonium  (cytosol)
   Genes: k141_114_138 or k141_15_22 or k141_74_131 or k141_74_132
   Rhea 22108, 22109; KEGG R00996; MetaNetX MNXR104714

19. Isoleucine biosynthesi step i
   2-Oxobutanoate + Hydroxy ethyl Thiamin diphosphate → (S)-2-Aceto-2-hydroxybutanoate + Thiamine diphosphate  (cytosol)
   Genes: k141_74_132 or (k141_74_131 and k141_74_132)
   MetaNetX MNXR105294

Genes: k141_74_131, k141_74_132, k141_66_64, k141_32_57, k141_34_37, k141_73_119, k141_97_39, k141_39_20, k141_39_21, k141_78_54, k141_78_10, k141_78_9, k141_114_138, k141_15_22, k141_17_3, k141_114_10, k141_35_4

Subsystem: Valine, leucine, and isoleucine metabolism